Cardiolipin Biosynthesis CL(20:5(5Z,8Z,11Z,14Z,17Z)/20:4(5Z,8Z,11Z,14Z)/20:4(5Z,8Z,11Z,14Z)/20:2(11Z,14Z)) (SMP0250773)

Organism: Homo sapiens
Category: Metabolite Pathway / Metabolic

Reactions among these elements:
1. Dihydroxyacetone phosphate + NADH => Glycerol 3-phosphate + NAD; catalysed by Glycerol-3-phosphate dehydrogenase [NAD(+)], cytoplasmic (GPD1)
2. Eicosapentaenoyl-CoA + Glycerol 3-phosphate => Coenzyme A + LysoPA(20:5(5Z,8Z,11Z,14Z,17Z)/0:0); catalysed by Glycerol-3-phosphate acyltransferase (GPAM)

Proteins:
Glycerol-3-phosphate dehydrogenase [NAD(+)], cytoplasmic (GPD1, P21695); 1-Acyl-sn-glycerol-3-phosphate acyltransferase epsilon (AGPAT5, Q9NUQ2); Phosphatidate cytidylyltransferase 2 (CDS2, O95674); CDP-diacylglycerol--glycerol-3-phosphate 3-phosphatidyltransferase, mitochondrial (PGS1, Q32NB8); Phosphatidylglycerophosphatase and protein-tyrosine phosphatase 1 (PTPMT1, Q8WUK0); Cardiolipin synthase (CRLS1, Q9UJA2); Glycerol-3-phosphate acyltransferase

Genes in the diagram:
GPAM

Metabolites:
Arachidonyl-CoA; CDP-DG(20:4(5Z,8Z,11Z,14Z)/20:2(11Z,14Z)); Coenzyme A; Cytidine monophosphate; Cytidine triphosphate; Dihydroxyacetone phosphate; Eicosapentaenoyl-CoA; Glycerol 3-phosphate; Hydrogen Ion; LysoPA(20:5(5Z,8Z,11Z,14Z,17Z)/0:0); NAD; NADH; PA(20:5(5Z,8Z,11Z,14Z,17Z)/20:4(5Z,8Z,11Z,14Z)); PG(16:0/16:0); Phosphate; Pyrophosphate; Water

Description:
Cardiolipin (CL) is an important component of the inner mitochondrial membrane where it constitutes about 20% of the total lipid composition. It is essential for the optimal function of numerous enzymes that are involved in mitochondrial energy metabolism (Wikipedia). Cardiolipin biosynthesis occurs mainly in the mitochondria, but there also exists an alternative synthesis route for CDP-diacylglycerol that takes place in the endoplasmic reticulum. This second route may supplement this pathway. All membrane-localized enzymes are coloured dark green in the image. First, dihydroxyacetone phosphate (or glycerone phosphate) from glycolysis is used by the cytosolic enzyme glycerol-3-phosphate dehydrogenase [NAD(+)] to synthesize sn-glycerol 3-phosphate. Second, the mitochondrial outer membrane enzyme glycerol-3-phosphate acyltransferase esterifies an acyl-group to the sn-1 position of sn-glycerol 3-phosphate to form 1-acyl-sn-glycerol 3-phosphate (lysophosphatidic acid or LPA). Third, the enzyme 1-acyl-sn-glycerol-3-phosphate acyltransferase converts LPA into phosphatidic acid (PA or 1,2-diacyl-sn-glycerol 3-phosphate) by esterifying an acyl-group to the sn-2 position of the glycerol backbone. PA is then transferred to the inner mitochondrial membrane to continue cardiolipin synthesis. Fourth, magnesium-dependent phosphatidate cytidylyltransferase catalyzes the conversion of PA into CDP-diacylglycerol. Fifth, CDP-diacylglycerol--glycerol-3-phosphate 3-phosphatidyltransferase synthesizes phosphatidylglycerophosphate (PGP). Sixth, phosphatidylglycerophosphatase and protein-tyrosine phosphatase dephosphorylates PGP to form phosphatidylglycerol (PG). Last, cardiolipin synthase catalyzes the synthesis of cardiolipin by transferring a phosphatidyl group from a second CDP-diacylglycerol to PG. It requires a divalent metal cation cofactor.

References:
PMID 16678169, PMID 21173190, PMID 22409430, PMID 18238778, PMID 24549054, PMID 7772607, PMID 14702039, PMID 17974005